One subsystem of P1_C6 (Mvgnu/glyclact), a genome-scale metabolic model of an organism or community that the file does not name: 101 reactions and 13 genes.
The model file names no subsystems; reactions are grouped by the subsystem or pathway that their identifiers have in BiGG, VMH, KEGG or MetaCyc, so a group may be only a fragment of its pathway.

1. 2-acyl-glycerophospho-ethanolamine acyltransferase (n-C12:0)
   2-Acyl-sn-glycero-3-phosphoethanolamine (n-C12:0) + ATP + Dodecanoate (n-C12:0) => AMP + Phosphatidylethanolamine (didodecanoyl, n-C12:0) + Diphosphate  (cytosol)
   Genes: BHEGOBKO_01815

2. 2-acyl-glycerophospho-ethanolamine acyltransferase (n-C14:0)
   2-Acyl-sn-glycero-3-phosphoethanolamine (n-C14:0) + ATP + Tetradecanoate (n-C14:0) => AMP + Phosphatidylethanolamine (ditetradecanoyl, n-C14:0) + Diphosphate  (cytosol)
   Genes: BHEGOBKO_01815

3. 2-acyl-glycerophospho-ethanolamine acyltransferase (n-C16:0), EC 2.3.1.40
   2-Acyl-sn-glycero-3-phosphoethanolamine (n-C16:0) + ATP + Hexadecanoate (n-C16:0) => AMP + Phosphatidylethanolamine (dihexadecanoyl, n-C16:0) + Diphosphate  (cytosol)
   Genes: BHEGOBKO_01815

4. 2-acyl-glycerophospho-ethanolamine acyltransferase (n-C18:0), EC 2.3.1.40
   2-Acyl-sn-glycero-3-phosphoethanolamine (n-C18:0) + ATP + Octadecanoate (n-C18:0) => AMP + Phosphatidylethanolamine (dioctadecanoyl, n-C18:0) + Diphosphate  (cytosol)
   Genes: BHEGOBKO_01815

5. 2-acyl-glycerophospho-ethanolamine acyltransferase (n-C18:1)
   2-Acyl-sn-glycero-3-phosphoethanolamine (n-C18:1) + ATP + Octadecenoate (n-C18:1) => AMP + Phosphatidylethanolamine (dioctadec-11-enoyl, n-C18:1) + Diphosphate  (cytosol)
   Genes: BHEGOBKO_01815

6. 2-acyl-glycerophospho-glycerol acyltransferase (n-C12:0)
   2-Acyl-sn-glycero-3-phosphoglycerol (n-C12:0) + ATP + Dodecanoate (n-C12:0) => AMP + Phosphatidylglycerol (didodecanoyl, n-C12:0) + Diphosphate  (cytosol)
   Genes: BHEGOBKO_01815

7. 2-acyl-glycerophospho-glycerol acyltransferase (n-C14:0)
   2-Acyl-sn-glycero-3-phosphoglycerol (n-C14:0) + ATP + Tetradecanoate (n-C14:0) => AMP + Phosphatidylglycerol (ditetradecanoyl, n-C14:0) + Diphosphate  (cytosol)
   Genes: BHEGOBKO_01815

8. 2-acyl-glycerophospho-glycerol acyltransferase (n-C16:0)
   2-Acyl-sn-glycero-3-phosphoglycerol (n-C16:0) + ATP + Hexadecanoate (n-C16:0) => AMP + Phosphatidylglycerol (dihexadecanoyl, n-C16:0) + Diphosphate  (cytosol)
   Genes: BHEGOBKO_01815

9. Cardiolipin synthase (n-C16:0)
   2 Phosphatidylglycerol (dihexadecanoyl, n-C16:0) <=> Cardiolipin (tetrahexadecanoyl, n-C16:0) + Glycerol  (cytosol)

10. CLS
   CDP-1,2-dihexadecanoylglycerol + Phosphatidylglycerol (dihexadecanoyl, n-C16:0) <=> Cardiolipin (tetrahexadecanoyl, n-C16:0) + CMP + H+  (cytosol)

11. 2-acyl-glycerophospho-glycerol acyltransferase (n-C18:0)
   2-Acyl-sn-glycero-3-phosphoglycerol (n-C18:0) + ATP + Octadecanoate (n-C18:0) => AMP + Phosphatidylglycerol (dioctadecanoyl, n-C18:0) + Diphosphate  (cytosol)
   Genes: BHEGOBKO_01815

12. 2-acyl-glycerophospho-glycerol acyltransferase (n-C18:1)
   2-Acyl-sn-glycero-3-phosphoglycerol (n-C18:1) + ATP + Octadecenoate (n-C18:1) => AMP + Phosphatidylglycerol (dioctadec-11-enoyl, n-C18:1) + Diphosphate  (cytosol)
   Genes: BHEGOBKO_01815

13. Acyl-(acyl carrier protein):phosphate acyltransferase (C12:0)
   Dodecanoyl-ACP (n-C12:0ACP) + H+ + Phosphate => Acyl carrier protein + Dodecanoly-phosphate (n-C12:0)  (cytosol)
   Genes: BHEGOBKO_00194

14. Acyl-phosphate:glycerol-3-phosphate acyltransferase (C12:0)
   Dodecanoly-phosphate (n-C12:0) + Glycerol 3-phosphate => 1-dodecanoyl-sn-glycerol 3-phosphate + H+ + Phosphate  (cytosol)
   Genes: BHEGOBKO_02766

15. 1-tetradecanoyl-sn-glycerol 3-phosphate O-acyltransferase (n-C12:0), EC 2.3.1.51
   1-dodecanoyl-sn-glycerol 3-phosphate + Dodecanoyl-ACP (n-C12:0ACP) => Acyl carrier protein + 1,2-didodecanoyl-sn-glycerol 3-phosphate  (cytosol)
   Genes: BHEGOBKO_02961

16. CDP-diacylglycerol synthetase (n-C12:0), EC 2.7.7.41
   CTP + H+ + 1,2-didodecanoyl-sn-glycerol 3-phosphate => CDP-1,2-didodecanoylglycerol + Diphosphate  (cytosol)
   Genes: BHEGOBKO_03675

17. Phosphatidylglycerol synthase (n-C12:0), EC 2.7.8.5
   CDP-1,2-didodecanoylglycerol + Glycerol 3-phosphate => CMP + H+ + Phosphatidylglycerophosphate (didodecanoyl, n-C12:0)  (cytosol)

18. Phosphatidate phosphatase (n-C12:0)
   H2O + 1,2-didodecanoyl-sn-glycerol 3-phosphate => 1,2-Diacyl-sn-glycerol (didodecanoyl, n-C12:0) + Phosphate  (cytosol)

19. Diacylglycerol kinase (n-C12:0)
   1,2-Diacyl-sn-glycerol (didodecanoyl, n-C12:0) + ATP => ADP + H+ + 1,2-didodecanoyl-sn-glycerol 3-phosphate  (cytosol)
   Genes: BHEGOBKO_00658

20. Acyl-(acyl carrier protein):phosphate acyltransferase (C14:1)
   H+ + Phosphate + Cis-tetradec-7-enoyl-[acyl-carrier protein] (n-C14:1) => Acyl carrier protein + Tetradecanoyl-phosphate (n-C14:1)  (cytosol)
   Genes: BHEGOBKO_00194

21. Acyl-phosphate:glycerol-3-phosphate acyltransferase (C14:1)
   Glycerol 3-phosphate + Tetradecanoyl-phosphate (n-C14:1) => 1-tetradec-7-enoyl-sn-glycerol 3-phosphate + H+ + Phosphate  (cytosol)
   Genes: BHEGOBKO_02766

22. 1-tetradec-7-enoyl-sn-glycerol 3-phosphate O-acyltransferase (n-C14:1), EC 2.3.1.51
   1-tetradec-7-enoyl-sn-glycerol 3-phosphate + Cis-tetradec-7-enoyl-[acyl-carrier protein] (n-C14:1) => Acyl carrier protein + 1,2-ditetradec-7-enoyl-sn-glycerol 3-phosphate  (cytosol)

23. CDP-diacylglycerol synthetase (n-C14:1), EC 2.7.7.41
   CTP + H+ + 1,2-ditetradec-7-enoyl-sn-glycerol 3-phosphate => CDP-1,2-ditetradec-7-enoylglycerol + Diphosphate  (cytosol)

24. Phosphatidylglycerol synthase (n-C14:1)
   CDP-1,2-ditetradec-7-enoylglycerol + Glycerol 3-phosphate => CMP + H+ + Phosphatidylglycerophosphate (ditetradec-7-enoyl, n-C14:1)  (cytosol)

25. Acyl-(acyl carrier protein):phosphate acyltransferase (C16:1)
   H+ + Cis-hexadec-9-enoyl-[acyl-carrier protein] (n-C16:1) + Phosphate => Acyl carrier protein + Hexadecanoyl-phosphate (n-C16:1)  (cytosol)
   Genes: BHEGOBKO_00194

26. Acyl-phosphate:glycerol-3-phosphate acyltransferase (C16:1)
   Glycerol 3-phosphate + Hexadecanoyl-phosphate (n-C16:1) => 1-hexadec-9-enoyl-sn-glycerol 3-phosphate + H+ + Phosphate  (cytosol)
   Genes: BHEGOBKO_02766

27. 1-hexadec-7-enoyl-sn-glycerol 3-phosphate O-acyltransferase (n-C16:1), EC 2.3.1.51
   1-hexadec-9-enoyl-sn-glycerol 3-phosphate + Cis-hexadec-9-enoyl-[acyl-carrier protein] (n-C16:1) => Acyl carrier protein + 1,2-dihexadec-9-enoyl-sn-glycerol 3-phosphate  (cytosol)
   Genes: BHEGOBKO_02961

28. CDP-diacylglycerol synthetase (n-C16:1), EC 2.7.7.41
   CTP + H+ + 1,2-dihexadec-9-enoyl-sn-glycerol 3-phosphate => CDP-1,2-dihexadec-9-enoylglycerol + Diphosphate  (cytosol)
   Genes: BHEGOBKO_03675

29. Phosphatidylglycerol synthase (n-C16:1), EC 2.7.8.5
   CDP-1,2-dihexadec-9-enoylglycerol + Glycerol 3-phosphate => CMP + H+ + Phosphatidylglycerophosphate (dihexadec-9-enoyl, n-C16:1)  (cytosol)

30. Phosphatidate phosphatase (n-C16:1)
   H2O + 1,2-dihexadec-9-enoyl-sn-glycerol 3-phosphate => 1,2-Diacyl-sn-glycerol (dihexadec-9-enoyl, n-C16:1) + Phosphate  (cytosol)

31. Diacylglycerol kinase (n-C16:1)
   1,2-Diacyl-sn-glycerol (dihexadec-9-enoyl, n-C16:1) + ATP => ADP + H+ + 1,2-dihexadec-9-enoyl-sn-glycerol 3-phosphate  (cytosol)
   Genes: BHEGOBKO_00658

32. Diacylglycerol kinase (n-C14:0)
   1,2-Diacyl-sn-glycerol (ditetradecanoyl, n-C14:0) + ATP => ADP + H+ + 1,2-ditetradecanoyl-sn-glycerol 3-phosphate  (cytosol)
   Genes: BHEGOBKO_00658

33. CDP-diacylglycerol synthetase (n-C14:0), EC 2.7.7.41
   CTP + H+ + 1,2-ditetradecanoyl-sn-glycerol 3-phosphate => CDP-1,2-ditetradecanoylglycerol + Diphosphate  (cytosol)
   Genes: BHEGOBKO_03675

34. Phosphatidylglycerol synthase (n-C14:0)
   CDP-1,2-ditetradecanoylglycerol + Glycerol 3-phosphate => CMP + H+ + Phosphatidylglycerophosphate (ditetradecanoyl, n-C14:0)  (cytosol)

35. Diacylglycerol kinase (n-C16:0), EC 2.7.1.107
   1,2-Diacyl-sn-glycerol (dihexadecanoyl, n-C16:0) + ATP => ADP + H+ + 1,2-dihexadecanoyl-sn-glycerol 3-phosphate  (cytosol)
   Genes: BHEGOBKO_00658

36. CDP-diacylglycerol synthetase (n-C16:0), EC 2.7.7.41
   CTP + H+ + 1,2-dihexadecanoyl-sn-glycerol 3-phosphate => CDP-1,2-dihexadecanoylglycerol + Diphosphate  (cytosol)
   Genes: BHEGOBKO_03675

37. CDPPT160
   CDP-1,2-dihexadecanoylglycerol + Myo-Inositol => CMP + H+ + Phosphatidyl 1D myo inositol  (cytosol)

38. Phosphatidylglycerol synthase (n-C16:0), EC 2.7.8.5
   CDP-1,2-dihexadecanoylglycerol + Glycerol 3-phosphate => CMP + H+ + Phosphatidylglycerophosphate (dihexadecanoyl, n-C16:0)  (cytosol)

39. Phosphatidylglycerol phosphate phosphatase (n-C16:0), EC 3.1.3.27
   H2O + Phosphatidylglycerophosphate (dihexadecanoyl, n-C16:0) => Phosphatidylglycerol (dihexadecanoyl, n-C16:0) + Phosphate  (cytosol)
   Genes: BHEGOBKO_05358

40. Diacylglycerol kinase (n-C18:0)
   1,2-Diacyl-sn-glycerol (dioctadecanoyl, n-C18:0) + ATP => ADP + H+ + 1,2-dioctadecanoyl-sn-glycerol 3-phosphate  (cytosol)
   Genes: BHEGOBKO_00658

41. CDP-diacylglycerol synthetase (n-C18:0), EC 2.7.7.41
   CTP + H+ + 1,2-dioctadecanoyl-sn-glycerol 3-phosphate => CDP-1,2-dioctadecanoylglycerol + Diphosphate  (cytosol)
   Genes: BHEGOBKO_03675

42. Phosphatidylglycerol synthase (n-C18:0), EC 2.7.8.5
   CDP-1,2-dioctadecanoylglycerol + Glycerol 3-phosphate => CMP + H+ + Phosphatidylglycerophosphate (dioctadecanoyl, n-C18:0)  (cytosol)

43. Diacylglycerol kinase (n-C18:1)
   1,2-Diacyl-sn-glycerol (dioctadec-11-enoyl, n-C18:1) + ATP => ADP + H+ + 1,2-dioctadec-11-enoyl-sn-glycerol 3-phosphate  (cytosol)
   Genes: BHEGOBKO_00658

44. CDP-diacylglycerol synthetase (n-C18:1), EC 2.7.7.41
   CTP + H+ + 1,2-dioctadec-11-enoyl-sn-glycerol 3-phosphate => CDP-1,2-dioctadec-11-enoylglycerol + Diphosphate  (cytosol)
   Genes: BHEGOBKO_03675

45. Phosphatidylglycerol synthase (n-C18:1), EC 2.7.8.5
   CDP-1,2-dioctadec-11-enoylglycerol + Glycerol 3-phosphate => CMP + H+ + Phosphatidylglycerophosphate (dioctadec-11-enoyl, n-C18:1)  (cytosol)

46. Glycerophosphodiester phosphodiesterase (Glycerophosphocholine), EC 3.1.4.2, 3.1.4.46
   Sn-Glycero-3-phosphocholine + H2O => Choline + Glycerol 3-phosphate + H+  (cytosol)
   Genes: BHEGOBKO_03090 or BHEGOBKO_04889

47. Glycerol-3-phosphate acyltransferase (C12:0), EC 2.3.1.15
   Dodecanoyl-ACP (n-C12:0ACP) + Glycerol 3-phosphate => 1-dodecanoyl-sn-glycerol 3-phosphate + Acyl carrier protein  (cytosol)
   Genes: BHEGOBKO_00194

48. Glycerol-3-phosphate acyltransferase (C14:1), EC 2.3.1.15
   Glycerol 3-phosphate + Cis-tetradec-7-enoyl-[acyl-carrier protein] (n-C14:1) => 1-tetradec-7-enoyl-sn-glycerol 3-phosphate + Acyl carrier protein  (cytosol)
   Genes: BHEGOBKO_00194

49. Glycerol-3-phosphate acyltransferase (C16:1), EC 2.3.1.15
   Glycerol 3-phosphate + Cis-hexadec-9-enoyl-[acyl-carrier protein] (n-C16:1) => 1-hexadec-9-enoyl-sn-glycerol 3-phosphate + Acyl carrier protein  (cytosol)
   Genes: BHEGOBKO_00194

50. Glycerol 3 phosphate dehydrogenase  NAD, EC 1.1.1.8, 1.1.1.94
   Dihydroxyacetone phosphate + H+ + Nicotinamide adenine dinucleotide - reduced <=> Glycerol 3-phosphate + Nicotinamide adenine dinucleotide  (cytosol)
   Genes: BHEGOBKO_01237

51. Glycerol 3 phosphate dehydrogenase  menaquinone 7
   Glycerol 3-phosphate + Menaquinone 7 => Dihydroxyacetone phosphate + Menaquinol 7  (cytosol)
   Genes: BHEGOBKO_04672

52. Glycerophosphodiester phosphodiesterase (Glycerophosphoethanolamine), EC 3.1.4.2, 3.1.4.46
   Sn-Glycero-3-phosphoethanolamine + H2O => Ethanolamine + Glycerol 3-phosphate + H+  (cytosol)
   Genes: BHEGOBKO_03090 or BHEGOBKO_04889

53. Glycerophosphodiester phosphodiesterase (Glycerophosphoserine), EC 3.1.4.46
   Glycerophosphoserine + H2O => Glycerol 3-phosphate + H+ + L-Serine  (cytosol)
   Genes: BHEGOBKO_03090

54. Glycerophosphodiester phosphodiesterase (Glycerophosphoinositol), EC 3.1.4.44
   Sn-Glycero-3-phospho-1-inositol + H2O => Glycerol 3-phosphate + H+ + Myo-Inositol  (cytosol)
   Genes: BHEGOBKO_02222 or BHEGOBKO_03090 or BHEGOBKO_03345

55. Lysophospholipase L2 (2-acylglycerophosphotidate, n-C14:1), EC 3.1.1.5
   2-tetradec-7-enoyl-sn-glycerol 3-phosphate + H2O => Glycerol 3-phosphate + 2 H+ + Tetradecenoate (n-C14:1)  (cytosol)

56. 2-acyl-glycerophospho-ethanolamine acyltransferase (n-C14:1)
   2-Acyl-sn-glycero-3-phosphoethanolamine (n-C14:1) + ATP + Tetradecenoate (n-C14:1) => AMP + Phosphatidylethanolamine (ditetradec-7-enoyl, n-C14:1) + Diphosphate  (cytosol)
   Genes: BHEGOBKO_01815

57. 2-acyl-glycerophospho-glycerol acyltransferase (n-C14:1)
   2-Acyl-sn-glycero-3-phosphoglycerol (n-C14:1) + ATP + Tetradecenoate (n-C14:1) => AMP + Phosphatidylglycerol (ditetradec-7-enoyl, n-C14:1) + Diphosphate  (cytosol)
   Genes: BHEGOBKO_01815

58. Lysophospholipase L2 (2-acylglycerophosphotidate, n-C16:1)
   2-hexadec-9-enoyl-sn-glycerol 3-phosphate + H2O => Glycerol 3-phosphate + 2 H+ + Hexadecenoate (n-C16:1)  (cytosol)

59. 2-acyl-glycerophospho-ethanolamine acyltransferase (n-C16:1)
   2-Acyl-sn-glycero-3-phosphoethanolamine (n-C16:1) + ATP + Hexadecenoate (n-C16:1) => AMP + Phosphatidylethanolamine (dihexadec-9enoyl, n-C16:1) + Diphosphate  (cytosol)
   Genes: BHEGOBKO_01815

60. 2-acyl-glycerophospho-glycerol acyltransferase (n-C16:1)
   2-Acyl-sn-glycero-3-phosphoglycerol (n-C16:1) + ATP + Hexadecenoate (n-C16:1) => AMP + Phosphatidylglycerol (dihexadec-9-enoyl, n-C16:1) + Diphosphate  (cytosol)
   Genes: BHEGOBKO_01815

61. Lysophospholipase L2 (2-acylglycerophosphoglycerol, n-C16:1)
   2-Acyl-sn-glycero-3-phosphoglycerol (n-C16:1) + H2O => Glycerophosphoglycerol + H+ + Hexadecenoate (n-C16:1)  (cytosol)

62. Glycerophosphodiester phosphodiesterase (Glycerophosphoglycerol), EC 3.1.4.46
   Glycerophosphoglycerol + H2O => Glycerol 3-phosphate + Glycerol + H+  (cytosol)
   Genes: BHEGOBKO_03090 or BHEGOBKO_04889

63. Phosphatidate phosphatase (periplasmic, n-C16:0), EC 3.1.3.4
   H2O + 1,2-dihexadecanoyl-sn-glycerol 3-phosphate => 1,2-Diacyl-sn-glycerol (dihexadecanoyl, n-C16:0) + Phosphate  (periplasm)

64. Phosphatidylglycerol phosphate phosphatase (periplasm, n-C14:0), EC 3.1.3.27
   H2O + Phosphatidylglycerophosphate (didodecanoyl, n-C12:0) => Phosphatidylglycerol (didodecanoyl, n-C12:0) + Phosphate  (periplasm)

65. Phospholipase A1 (phosphatidylglycerol, n-C12:0) (periplasm)
   H2O + Phosphatidylglycerol (didodecanoyl, n-C12:0) => 2-Acyl-sn-glycero-3-phosphoglycerol (n-C12:0) + Dodecanoate (n-C12:0) + H+  (periplasm)

66. Phospholipase A2 (phosphatidylglycerol, n-C12:0) (periplasm)
   H2O + Phosphatidylglycerol (didodecanoyl, n-C12:0) => 1-Acyl-sn-glycero-3-phosphoglycerol (n-C12:0) + Dodecanoate (n-C12:0) + H+  (periplasm)

67. Lysophospholipase L1 (2-acylglycerophosphoglycerol, n-C12:0) (periplasm)
   1-Acyl-sn-glycero-3-phosphoglycerol (n-C12:0) + H2O => Dodecanoate (n-C12:0) + Glycerophosphoglycerol + H+  (periplasm)

68. Phosphatidylglycerol phosphate phosphatase (periplasm, n-C14:0)
   H2O + Phosphatidylglycerophosphate (ditetradecanoyl, n-C14:0) => Phosphatidylglycerol (ditetradecanoyl, n-C14:0) + Phosphate  (periplasm)

69. Cardiolipin synthase (periplasmic, n-C14:0)
   2 Phosphatidylglycerol (ditetradecanoyl, n-C14:0) <=> Cardiolipin (tetratetradecanoyl, n-C14:0) + Glycerol  (periplasm)

70. Cardiolipin hydrolase (periplasm, n-C14:0)
   Cardiolipin (tetratetradecanoyl, n-C14:0) + H2O => H+ + 1,2-ditetradecanoyl-sn-glycerol 3-phosphate + Phosphatidylglycerol (ditetradecanoyl, n-C14:0)  (periplasm)

71. Phosphatidate phosphatase (periplasmic, n-C14:0)
   H2O + 1,2-ditetradecanoyl-sn-glycerol 3-phosphate => 1,2-Diacyl-sn-glycerol (ditetradecanoyl, n-C14:0) + Phosphate  (periplasm)

72. Phospholipase A1 (phosphatidylglycerol, n-C14:0) (periplasm)
   H2O + Phosphatidylglycerol (ditetradecanoyl, n-C14:0) => 2-Acyl-sn-glycero-3-phosphoglycerol (n-C14:0) + H+ + Tetradecanoate (n-C14:0)  (periplasm)

73. Cardiolipin synthase (periplasmic, n-C18:0)
   2 Phosphatidylglycerol (dioctadecanoyl, n-C18:0) <=> Cardiolipin (tetraoctadecanoyl, n-C18:0) + Glycerol  (periplasm)

74. Cardiolipin hydrolase (periplasm, n-C18:0)
   Cardiolipin (tetraoctadecanoyl, n-C18:0) + H2O => H+ + 1,2-dioctadecanoyl-sn-glycerol 3-phosphate + Phosphatidylglycerol (dioctadecanoyl, n-C18:0)  (periplasm)

75. Phosphatidate phosphatase (periplasmic, n-C18:0)
   H2O + 1,2-dioctadecanoyl-sn-glycerol 3-phosphate => 1,2-Diacyl-sn-glycerol (dioctadecanoyl, n-C18:0) + Phosphate  (periplasm)

76. Phospholipase A1 (phosphatidylglycerol, n-C18:0) (periplasm)
   H2O + Phosphatidylglycerol (dioctadecanoyl, n-C18:0) => 2-Acyl-sn-glycero-3-phosphoglycerol (n-C18:0) + H+ + Octadecanoate (n-C18:0)  (periplasm)

77. Cardiolipin synthase (periplasmic, n-C18:1)
   2 Phosphatidylglycerol (dioctadec-11-enoyl, n-C18:1) <=> Cardiolipin (tetraoctadec-11-enoyl, n-C18:1) + Glycerol  (periplasm)

78. Cardiolipin hydrolase (periplasm, n-C18:1)
   Cardiolipin (tetraoctadec-11-enoyl, n-C18:1) + H2O => H+ + 1,2-dioctadec-11-enoyl-sn-glycerol 3-phosphate + Phosphatidylglycerol (dioctadec-11-enoyl, n-C18:1)  (periplasm)

79. Phosphatidate phosphatase (periplasmic, n-C18:1)
   H2O + 1,2-dioctadec-11-enoyl-sn-glycerol 3-phosphate => 1,2-Diacyl-sn-glycerol (dioctadec-11-enoyl, n-C18:1) + Phosphate  (periplasm)

80. Phospholipase A1 (phosphatidylglycerol, n-C18:1) (periplasm)
   H2O + Phosphatidylglycerol (dioctadec-11-enoyl, n-C18:1) => 2-Acyl-sn-glycero-3-phosphoglycerol (n-C18:1) + H+ + Octadecenoate (n-C18:1)  (periplasm)

81. Phosphatidylglycerol phosphate phosphatase (periplasm, n-C14:1)
   H2O + Phosphatidylglycerophosphate (ditetradec-7-enoyl, n-C14:1) => Phosphatidylglycerol (ditetradec-7-enoyl, n-C14:1) + Phosphate  (periplasm)

82. Phospholipase A1 (phosphatidylglycerol, n-C14:1) (periplasm)
   H2O + Phosphatidylglycerol (ditetradec-7-enoyl, n-C14:1) => 2-Acyl-sn-glycero-3-phosphoglycerol (n-C14:1) + H+ + Tetradecenoate (n-C14:1)  (periplasm)

83. Phospholipase A2 (phosphatidylglycerol, n-C14:1) (periplasm)
   H2O + Phosphatidylglycerol (ditetradec-7-enoyl, n-C14:1) => 1-Acyl-sn-glycero-3-phosphoglycerol (n-C14:1) + H+ + Tetradecenoate (n-C14:1)  (periplasm)

84. Lysophospholipase L1 (2-acylglycerophosphoglycerol, n-C14:1) (periplasm)
   1-Acyl-sn-glycero-3-phosphoglycerol (n-C14:1) + H2O => Glycerophosphoglycerol + H+ + Tetradecenoate (n-C14:1)  (periplasm)

85. Phosphatidylglycerol phosphate phosphatase (periplasm, n-C16:0), EC 3.1.3.27
   H2O + Phosphatidylglycerophosphate (dihexadecanoyl, n-C16:0) => Phosphatidylglycerol (dihexadecanoyl, n-C16:0) + Phosphate  (periplasm)

86. Phospholipase A1 (phosphatidylglycerol, n-C16:0) (periplasm)
   H2O + Phosphatidylglycerol (dihexadecanoyl, n-C16:0) => 2-Acyl-sn-glycero-3-phosphoglycerol (n-C16:0) + H+ + Hexadecanoate (n-C16:0)  (periplasm)

87. Phosphatidylglycerol phosphate phosphatase (periplasm, n-C16:1), EC 3.1.3.27
   H2O + Phosphatidylglycerophosphate (dihexadec-9-enoyl, n-C16:1) => Phosphatidylglycerol (dihexadec-9-enoyl, n-C16:1) + Phosphate  (periplasm)

88. Phospholipase A1 (phosphatidylglycerol, n-C16:1) (periplasm)
   H2O + Phosphatidylglycerol (dihexadec-9-enoyl, n-C16:1) => 2-Acyl-sn-glycero-3-phosphoglycerol (n-C16:1) + H+ + Hexadecenoate (n-C16:1)  (periplasm)

89. Phosphatidylglycerol phosphate phosphatase (periplasm, n-C18:0), EC 3.1.3.27
   H2O + Phosphatidylglycerophosphate (dioctadecanoyl, n-C18:0) => Phosphatidylglycerol (dioctadecanoyl, n-C18:0) + Phosphate  (periplasm)

90. Phosphatidylglycerol phosphate phosphatase (periplasm, n-C18:1), EC 3.1.3.27
   H2O + Phosphatidylglycerophosphate (dioctadec-11-enoyl, n-C18:1) => Phosphatidylglycerol (dioctadec-11-enoyl, n-C18:1) + Phosphate  (periplasm)

91. Phospholipase A1 (phosphatidate, n-C14:1) (periplasm), EC 3.1.1.32
   H2O + 1,2-ditetradec-7-enoyl-sn-glycerol 3-phosphate => 2-tetradec-7-enoyl-sn-glycerol 3-phosphate + Tetradecenoate (n-C14:1)  (periplasm)

92. Phospholipase A1 (phosphatidate, n-C16:1) (periplasm)
   H2O + 1,2-dihexadec-9-enoyl-sn-glycerol 3-phosphate => 2-hexadec-9-enoyl-sn-glycerol 3-phosphate + Hexadecenoate (n-C16:1)  (periplasm)

93. Phospholipase A1 (phosphatidylethanolamine, n-C12:0) (periplasm)
   H2O + Phosphatidylethanolamine (didodecanoyl, n-C12:0) => 2-Acyl-sn-glycero-3-phosphoethanolamine (n-C12:0) + Dodecanoate (n-C12:0) + H+  (periplasm)

94. Phospholipase A1 (phosphatidylethanolamine, n-C14:0) (periplasm)
   H2O + Phosphatidylethanolamine (ditetradecanoyl, n-C14:0) => 2-Acyl-sn-glycero-3-phosphoethanolamine (n-C14:0) + H+ + Tetradecanoate (n-C14:0)  (periplasm)

95. Phospholipase A1 (phosphatidylethanolamine, n-C14:1) (periplasm)
   H2O + Phosphatidylethanolamine (ditetradec-7-enoyl, n-C14:1) => 2-Acyl-sn-glycero-3-phosphoethanolamine (n-C14:1) + H+ + Tetradecenoate (n-C14:1)  (periplasm)

96. Phospholipase A1 (phosphatidylethanolamine, n-C16:0) (periplasm), EC 3.1.1.32
   H2O + Phosphatidylethanolamine (dihexadecanoyl, n-C16:0) => 2-Acyl-sn-glycero-3-phosphoethanolamine (n-C16:0) + H+ + Hexadecanoate (n-C16:0)  (periplasm)

97. Phospholipase A1 (phosphatidylethanolamine, n-C16:1) (periplasm)
   H2O + Phosphatidylethanolamine (dihexadec-9enoyl, n-C16:1) => 2-Acyl-sn-glycero-3-phosphoethanolamine (n-C16:1) + H+ + Hexadecenoate (n-C16:1)  (periplasm)

98. Phospholipase A1 (phosphatidylethanolamine, n-C18:0) (periplasm), EC 3.1.1.32
   H2O + Phosphatidylethanolamine (dioctadecanoyl, n-C18:0) => 2-Acyl-sn-glycero-3-phosphoethanolamine (n-C18:0) + H+ + Octadecanoate (n-C18:0)  (periplasm)

99. Phospholipase A1 (phosphatidylethanolamine, n-C18:1) (periplasm)
   H2O + Phosphatidylethanolamine (dioctadec-11-enoyl, n-C18:1) => 2-Acyl-sn-glycero-3-phosphoethanolamine (n-C18:1) + H+ + Octadecenoate (n-C18:1)  (periplasm)

100. Phospholipase A2 (phosphatidate, n-C12:0) (periplasm), EC 3.1.1.4
   H2O + 1,2-didodecanoyl-sn-glycerol 3-phosphate => 1-dodecanoyl-sn-glycerol 3-phosphate + Dodecanoate (n-C12:0) + H+  (periplasm)

101. Lysophospholipase L1 (2-acylglycerophosphotidate, n-C12:0) (periplasm), EC 3.1.1.5
   1-dodecanoyl-sn-glycerol 3-phosphate + H2O => Dodecanoate (n-C12:0) + Glycerol 3-phosphate + H+  (periplasm)

Genes: BHEGOBKO_01815, BHEGOBKO_00194, BHEGOBKO_02961, BHEGOBKO_02766, BHEGOBKO_00658, BHEGOBKO_03675, BHEGOBKO_01237, BHEGOBKO_04672, BHEGOBKO_03090, BHEGOBKO_04889, BHEGOBKO_02222, BHEGOBKO_03345, BHEGOBKO_05358

Subsystem: Glycerophospholipid metabolism